One subsystem of Arnold2014_fum2_Cold_Loopless_Rmax (HAHerrmann/FluxSamplingCol0Fum2), a genome-scale metabolic model of Arabidopsis thaliana: 3 reactions and 7 genes.

1. Pyr dehydrogenase, EC 2.2.1.6, 1.2.4.1
   ThPP, Thiamine pyrophosphate + Pyruvate + H+, proton -> CO2, carbon dioxide + 2-(alpha-Hydroxyethyl)thiamine diphosphate  (mitochondrion)
   Genes: 2*(E1 ALPHA) and 2*(MAB1)

2. Pyr dehydrogenase, EC 1.2.4.1
   2-(alpha-Hydroxyethyl)thiamine diphosphate + Lipoamide -> Acetyldihydrolipoamide + ThPP, Thiamine pyrophosphate  (mitochondrion)
   Genes: 2*(E1 ALPHA) and 2*(MAB1)

3. DHL acetyltransferase, EC 2.3.1.12
   CoA + Acetyldihydrolipoamide -> Acetyl-Coenzyme A + Dihydrolipoamide  (mitochondrion)
   Genes: 3*(LTA3 or AT3G13930 or AT1G54220)

Genes: 2*, E1 ALPHA, MAB1, 3*, LTA3, AT3G13930, AT1G54220

Subsystem: pyruvate decarboxylation